Reactions with no subsystem in Tropheryma whipplei (strain TW08/27)
Subsystem of Path2Models BMID000000140537, a genome-scale metabolic model of Tropheryma whipplei (strain TW08/27). It holds 7 reactions and 10 genes.

reaction | equation | compartment | EC | gene rule | PMID
MNXR56370_i: 2-Acetolactate pyruvate-lyase (carboxylating) | pyruvate + 2-Hydroxyethyl-ThPP <=> H(+) + 2-acetyllactate + Thiamine diphosphate | intracellular | 2.2.1.6 | TW_RS03000 or TW_RS03005 | -
MNXR4132_i: pyruvate:NAD+ 2-oxidoreductase (CoA-acetylating) | CoA + pyruvate + NAD(+) <=> NADH(2-) + CO(2) + acetyl-CoA(4-) | intracellular | 1.2.1.-, 1.2.1.51, 1.2.4.1, 1.8.1.4, 2.3.1.12 | TW_RS00105 or lpdA or aceE or TW_RS04335 or TW_RS04340 or pdhA | -
MNXR48676_i: Acetyl-CoA:carbon-dioxide ligase (ADP-forming) | acetyl-CoA(4-) + Carboxybiotin-carboxyl-carrier protein <=> malonyl-CoA(5-) + Holo-[carboxylase] | intracellular | 6.4.1.2 | TW_RS00110 | -
MNXR48675_i: biotin-carboxyl-carrier-protein:carbon-dioxide ligase (ADP-forming) | ATP + bicarbonate + Holo-[carboxylase] <=> Carboxybiotin-carboxyl-carrier protein + ADP + phosphate | intracellular | 6.3.4.14 | TW_RS00110 | -
MNXR595_i: 2-Oxoglutarate dehydrogenase complex | CoA + 2-oxoglutarate + NAD(+) <=> NADH(2-) + CO(2) + succinyl-CoA(5-) | intracellular | 1.2.1.52, 1.2.4.2, 1.8.1.4, 2.3.1.61 | TW_RS00105 or sucB or lpdA | -
MNXR48458_i: 2-oxoglutarate:[dihydrolipoyllysine-residue succinyltransferase]-lipoyllysine 2-oxidoreductase (decarboxylating, acceptor-succinylating) | 2 H(+) + 2-oxoglutarate + Enzyme N6-(lipoyl)lysine <=> CO(2) + [Dihydrolipoyllysine-residue succinyltransferase] S-succinyldihydrolipoyllysine | intracellular | 1.2.4.2 | TW_RS00105 or sucB or lpdA | -
BIOMASS_REACTION | glycine + L-tyrosine zwitterion + L-aspartate(1-) + L-lysinium(1+) + L-threonine zwitterion + L-isoleucine zwitterion + L-leucine zwitterion + L-valine zwitterion + L-argininium(1+) + L-asparagine zwitterion + glutamate(1-) + L-glutamine zwitterion + L-proline + L-histidine zwitterion + L-alanine zwitterion + L-serine + L-cysteine zwitterion + L-methionine zwitterion + L-phenylalanine + L-tryptophan zwitterion + AMP + GMP(3-) + CMP + UMP(2-) + dAMP + dGMP(2-) + dCMP(2-) + dTMP + glycogen + ATP => ADP + phosphate + biomass | biomass | - | - | -